One subsystem of DatasetS2_GS_v3 (QCSB/FEM_GEM), a genome-scale metabolic model of Geobacter sulfurreducens PCA: 13 reactions and 18 genes.
The model file names no subsystems; reactions are grouped by the subsystem or pathway that their identifiers have in BiGG, VMH, KEGG or MetaCyc, so a group may be only a fragment of its pathway.

reaction | equation | compartment | EC | gene rule | PMID
phenylalanine transaminase | 2-Oxoglutarate + L-Phenylalanine ⇌ L-Glutamate + Phenylpyruvate | cytosol | 2.6.1.1, 2.6.1.5, 2.6.1.57 | GSU1061 or GSU0084 or GSU1242 or GSU2989 or GSU3099 | -
tyrosine transaminase | 2-Oxoglutarate + L-Tyrosine ⇌ L-Glutamate + 3-(4-Hydroxyphenyl)pyruvate | cytosol | 2.6.1.1, 2.6.1.5, 2.6.1.57 | GSU1061 or GSU0084 or GSU1242 or GSU2989 or GSU3099 | -
indolepyruvate ferredoxin oxidoreductase (phenylpyvurate) | Coenzyme A + 2 ferredoxin (oxidized) 2[4Fe-4S] + Phenylpyruvate ⇌ H+ + CO2 + 2 ferredoxin (reduced) 2[4Fe-4S] + Phenylacetyl-CoA | cytosol | - | - | -
anthranilate phosphoribosyltransferase | 5-Phospho-alpha-D-ribose 1-diphosphate + Anthranilate → Diphosphate + N-(5-Phospho-D-ribosyl)anthranilate | cytosol | 2.4.2.18 | GSU2381 or GSU2382 | -
3-dehydroquinate synthase | 2-Dehydro-3-deoxy-D-arabino-heptonate 7-phosphate → Phosphate + 3-Dehydroquinate | cytosol | 4.2.3.4 | GSU2025 | -
indole-3-glycerol-phosphate synthase | H+ + 1-(2-Carboxyphenylamino)-1-deoxy-D-ribulose 5-phosphate → H2O + CO2 + C'-(3-Indolyl)-glycerol 3-phosphate | cytosol | 4.1.1.48 | GSU2380 | -
tryptophan synthase (indoleglycerol phosphate) | L-Serine + C'-(3-Indolyl)-glycerol 3-phosphate → H2O + Glyceraldehyde 3-phosphate + L-Tryptophan | cytosol | 4.2.1.20 | GSU2371 or GSU2379 | -
shikimate kinase | ATP + Shikimate → H+ + ADP + Shikimate 5-phosphate | cytosol | 2.7.1.71 | GSU2026 | -
3-phosphoshikimate 1-carboxyvinyltransferase | Phosphoenolpyruvate + Shikimate 5-phosphate ⇌ Phosphate + 5-O-(1-Carboxyvinyl)-3-phosphoshikimate | cytosol | 2.5.1.19 | GSU2606 | -
chorismate synthase | 5-O-(1-Carboxyvinyl)-3-phosphoshikimate → Phosphate + Chorismate | cytosol | 4.2.3.5 | GSU2027 | -
chorismate mutase | Chorismate → Prephenate | cytosol | 5.4.99.5 | GSU3142 or GSU1828 or GSU2608 | -
prephenate dehydrogenase | Nicotinamide adenine dinucleotide + Prephenate → CO2 + Nicotinamide adenine dinucleotide - reduced + 3-(4-Hydroxyphenyl)pyruvate | cytosol | 1.3.1.12 | GSU2607 | -
prephenate dehydratase | H+ + Prephenate → H2O + CO2 + Phenylpyruvate | cytosol | 4.2.1.51, 4.2.1.91 | GSU1828 or GSU2608 | -

Subsystem: Tyrosine, Tryptophan, and Phenylalanine Metabolism